rosmarinic acid biosynthesis I in Roseicyclus elongatus
Subsystem of Roseibacterium-elongatum (paromita98/RECONSTRUCTION-OF-GENOME-SCALE-METABOLIC-MODEL), a genome-scale metabolic model of Roseicyclus elongatus. It holds 12 reactions and 4 genes.

1. L-Tryptophan:2-oxoglutarate aminotransferase (rxn00483_c0), EC 2.6.1.1, 2.6.1.57, 2.6.1.27
   2-Oxoglutarate + L-Tryptophan <=> L-Glutamate + Indolepyruvate  (cytosol)
   Genes: NZ_CP004372_1_1245888_1247066

2. 5-Hydroxy-L-tryptophan:2-oxoglutarate aminotransferase (rxn01947_c0), EC 2.6.1.1, 2.6.1.57, 2.6.1.27
   2-Oxoglutarate + 5-Hydroxy-L-tryptophan <=> L-Glutamate + 5-Hydroxyindolepyruvate  (cytosol)
   Genes: NZ_CP004372_1_1245888_1247066

3. Phenyllactate:NAD+ oxidoreductase (rxn00997_c0), EC 1.1.1.110, 1.1.1.222
   NAD + PLCT <=> H+ + NADH + Phenylpyruvate  (cytosol)

4. Phenyllactate:NADP+ oxidoreductase (rxn00998_c0), EC 1.1.1.110, 1.1.1.222
   NADP + PLCT <=> H+ + NADPH + Phenylpyruvate  (cytosol)

5. 4-Coumarate:CoA ligase (AMP-forming) (rxn01182_c0), EC 6.2.1.12
   ATP + CoA + 4-Coumarate => PPi + H+ + AMP + 4-Coumaroyl-CoA  (cytosol)

6. Caffeate:CoA ligase (AMP-forming) (rxn01427_c0), EC 6.2.1.12
   ATP + CoA + Caffeate => PPi + H+ + AMP + Caffeoyl-CoA  (cytosol)

7. Ferulate:CoA ligase (AMP-forming) (rxn01571_c0), EC 6.2.1.34
   ATP + CoA + Ferulate => PPi + H+ + AMP + Feruloyl-CoA  (cytosol)
   Genes: NZ_CP004372_1_176562_175000 or NZ_CP004372_1_564909_566279 or NZ_CP004372_1_686528_685026

8. Sinapate:CoA ligase (AMP-forming) (rxn01590_c0), EC 6.2.1.12
   ATP + CoA + Sinapate => PPi + H+ + AMP + Sinapoyl-CoA  (cytosol)

9. trans-Cinnamate:CoA ligase (AMP-forming) (rxn01613_c0), EC 6.2.1.12
   ATP + CoA + (E)-Cinnamate => PPi + H+ + AMP + Cinnamoyl-CoA  (cytosol)

10. 4-hydroxyphenyllactate:NAD+ oxidoreductase (rxn02392_c0), EC 1.1.1.110, 1.1.1.222
   NAD + HPL <=> H+ + NADH + p-hydroxyphenylpyruvate  (cytosol)

11. 4-Hydroxyphenyllactate:NADP+ oxidoreductase (rxn02394_c0), EC 1.1.1.110, 1.1.1.222
   NADP + HPL <=> H+ + NADPH + p-hydroxyphenylpyruvate  (cytosol)

12. 4-coumarate:CoA ligase (AMP-forming) (rxn04437_c0), EC 6.2.1.12
   ATP + CoA + 5-Hydroxyferulate => PPi + AMP + 5-Hydroxyferuloyl-CoA  (cytosol)